One subsystem of AGORA2 Streptococcus agalactiae BSU108, a genome-scale metabolic model of Streptococcus agalactiae BSU108, version 2.01: 21 reactions and 35 genes.

- Acetate + ATP <=> Acetyl phosphate + ADP in the cytosol. acetate kinase (EC 2.7.2.1), encoded by QOR44_RS01145 [WP_000047537.1] or SAG0109_RS114325.
- Acetyl-CoA + phosphate <=> Acetyl phosphate + CoA in the cytosol. phosphotransacetylase (EC 2.3.1.8), encoded by SAG0109_RS117650 or WP_032455489.1.
- (R)-Acetoin + NAD+ => Diacetyl + H+ + NADH in the cytosol. acetoin dehydrogenase (EC 1.1.1.5), encoded by SAG0109_RS111855.
- (R)-Acetoin <=> (S)-Acetoin in the cytosol. (R)-Acetoin racemase, encoded by SAG0109_RS114715 or rpe [WP_000106173.1].
- D-Glyceraldehyde + H+ + NADH <=> Glycerol + NAD+ in the cytosol. alcohol dehydrogenase (glycerol) (EC 1.1.1.1), encoded by SAG0109_RS118515 or SAG0109_RS120360 or QOR44_RS07990 [WP_001200719.1] or SAG0109_RS118510.
- L-lactate => Acetaldehyde + Formate in the cytosol. S lactate acetaldehyde lyase formate forming, encoded by SAG0109_RS120455.
- Acetaldehyde + CoA + NAD+ <=> Acetyl-CoA + H+ + NADH in the cytosol. acetaldehyde dehydrogenase (acetylating) (EC 1.2.1.10), encoded by SAG0109_RS118515.
- Acetyl-CoA + Carboxybiotin-carboxyl-carrier protein => Holocarboxylase (biotin covalent bound to Lys residue of apoC) + Malonyl-CoA in the cytosol. Acetyl-CoA:carbon-dioxide ligase (ADP-forming) (EC 6.4.1.2), encoded by SAG0109_RS120250 and SAG0109_RS120255.
- 2 Ferricytochrome c + L-lactate => 2 Ferrocytochrome C + 2 H+ + Pyruvate in the cytosol. L-Lactate dehydrogenase, irreversible, encoded by SAG0109_RS111390 or SAG0109_RS113485 or QOR44_RS04470 [WP_000127487.1] or QOR44_RS00905 [WP_000197048.1].
- 2-Oxobutanoate + H+ + Pyruvate => (S)-2-Aceto-2-hydroxybutanoate + CO2 in the cytosol. 2-aceto-2-hydroxybutanoate synthase (EC 2.2.1.6), encoded by alsS [WP_000140344.1].
- D-lactate + NAD+ <=> H+ + NADH + Pyruvate in the cytosol. D-Lactate Dehydrogenase (EC 1.1.1.28), encoded by SAG0109_RS112360 or SAG0109_RS112360.
- CoA + Pyruvate => Acetyl-CoA + Formate in the cytosol. pyruvate formate lyase (EC 2.3.1.54), encoded by (SAG0109_RS121125 or SAG0109_RS117080) or (SAG0109_RS119045 or SAG0109_RS115905).
- L-lactate + Ubiquinone-8 => Pyruvate + Ubiquinol-8 in the cytosol. L-Lactate dehydrogenase (ubiquinone) (EC 1.1.2.3), encoded by QOR44_RS00905 [WP_000197048.1] or QOR44_RS04470 [WP_000127487.1] or SAG0109_RS113485 or SAG0109_RS111390.
- L-lactate + Menaquinone 8 => Menaquinol 8 + Pyruvate in the cytosol. L-Lactate dehydrogenase (menaquinone) (EC 1.1.2.3), encoded by QOR44_RS00905 [WP_000197048.1] or SAG0109_RS111390 or SAG0109_RS113485 or QOR44_RS04470 [WP_000127487.1].
- H+ + Oxaloacetate + phosphate <=> CO2 + H2O + Phosphoenolpyruvate in the cytosol. phosphoenolpyruvate carboxylase, reversible (EC 4.1.1.31), encoded by SAG0109_RS112670 or ppc [WP_000019271.1].
- glycerone + Phosphoenolpyruvate => Dihydroxyacetone phosphate + Pyruvate in the cytosol. Dihydroxyacetone phosphotransferase (EC 2.7.1.121), encoded by SAG0109_RS116745 or SAG0109_RS116745 or SAG0109_RS116740 or SAG0109_RS116735.
- Acetate + Diphosphate => Acetyl phosphate + phosphate in the cytosol. Pyrophosphate:acetate phosphotransferase, encoded by arcC [WP_001074357.1] or SAG0109_RS120975 or SAG0109_RS120675 or arcC [WP_000237847.1].
- 2 Ferricytochrome c + D-lactate => 2 Ferrocytochrome C + 2 H+ + Pyruvate in the cytosol. D-Lactate dehydrogenase irreversible (EC 1.1.2.4, 1.1.2.5), encoded by SAG0109_RS112360.
- H2O + (R)-S-lactoylglutathionate(1-) => Reduced glutathione + H+ + D-lactate in the cytosol. Hydroxyacylglutathione Hydrolase (EC 3.1.2.6), encoded by SAG0109_RS111850.
- Reduced glutathione + methylglyoxal => (R)-S-lactoylglutathionate(1-) in the cytosol. Lactoylglutathione Lyase (EC 4.4.1.5), encoded by gloA [WP_001116199.1] or SAG0109_RS116000.
- D-lactate + Ubiquinone-8 => Pyruvate + Ubiquinol-8 in the cytosol. D-lactate dehydrogenase (EC 1.1.2.4), encoded by SAG0109_RS112360.

Genes: SAG0109_RS118515, SAG0109_RS120250, SAG0109_RS120255, alsS, QOR44_RS01145, SAG0109_RS114325, SAG0109_RS111855, SAG0109_RS114715, rpe, SAG0109_RS120360, QOR44_RS07990, SAG0109_RS118510, SAG0109_RS116745, SAG0109_RS116740, SAG0109_RS116735, SAG0109_RS112360, SAG0109_RS111850, SAG0109_RS120455, gloA, SAG0109_RS116000, SAG0109_RS111390, SAG0109_RS113485, QOR44_RS04470, QOR44_RS00905, SAG0109_RS121125, SAG0109_RS117080, SAG0109_RS119045, SAG0109_RS115905, SAG0109_RS112670, ppc, arcC, SAG0109_RS120975, SAG0109_RS120675, SAG0109_RS117650, WP_032455489.1

Subsystem: Pyruvate metabolism